One subsystem of AGORA2 Escherichia coli KTE190, a genome-scale metabolic model of Escherichia coli KTE190, version 2.01: 6 reactions and 5 genes.

1. UDP-apiose:apigenin 7-O-beta-D-glucoside 2-O-beta-D-apiofuranosyltransferase
   Apigenin 7-O-beta-D-glucoside + UDP-apiose <=> Apigenin 7-O-[beta-D-apiosyl-(1->2)-beta-D-glucoside] + H+ + UDP  (cytosol)
   Genes: A13Q_RS19335

2. ATP:L-arabinose 1-phosphotransferase
   L-arabinose + ATP <=> ADP + beta-L-Arabinose 1-phosphate  (cytosol)
   Genes: A13Q_RS01390 or WP_000144068.1

3. a-galactosidase (melibiose), EC 3.2.1.22
   H2O + Melibiose => D-Galactose + D-glucose  (cytosol)
   Genes: A13Q_RS22710

4. a-galactosidase (stachyose), EC 3.2.1.22
   H2O + Stachyose <=> D-Galactose + Raffinose  (cytosol)
   Genes: A13Q_RS22710

5. Raffinose galactohydrolase, EC 3.2.1.22
   H2O + Raffinose => D-Galactose + Sucrose  (cytosol)
   Genes: A13Q_RS22710

6. Vicianin hydrolase
   Benzaldehyde cyanohydrin + Vicianose <=> H2O + (R)-Vicianin  (cytosol)
   Genes: A13Q_RS02470

Genes: A13Q_RS19335, A13Q_RS01390, WP_000144068.1, A13Q_RS22710, A13Q_RS02470

Subsystem: Plant polysaccharide degradation